One subsystem of 2014_05_23_models_and_deads (marichards/methanococcus), a genome-scale metabolic model of an organism or community that the file does not name: 10 reactions and 5 genes.
The model file names no subsystems; reactions are grouped by the subsystem or pathway that their identifiers have in BiGG, VMH, KEGG or MetaCyc, so a group may be only a fragment of its pathway.

- 3 PPi + all-trans-Hexaprenyl_diphosphate -> 3 Isopentenyldiphosphate + Farnesyldiphosphate in the cytosol. Hexaprenyl-pyrophosphate-synthase (EC 2.5.1.83), no gene assigned.
- Isopentenyldiphosphate + Farnesyldiphosphate -> PPi + Geranylgeranyl_diphosphate in the cytosol. trans,trans-Farnesyl-diphosphate:isopentenyl-diphosphate (EC 2.5.1.29), encoded by mmp0045.
- Isopentenyldiphosphate + Geranyldiphosphate <-> PPi + Farnesyldiphosphate in the cytosol. Geranyl-diphosphate:isopentenyl-diphosphate geranyltrans-transferase (EC 2.5.1.10), encoded by mmp0045 and mmp0045 and mmp0045.
- 7 Isopentenyldiphosphate + trans_trans_cis-Geranylgeranyl_diphosphate -> 7 PPi + Bactoprenyl_diphosphate in the cytosol. di-trans,poly-cis-Decaprenyl-diphosphate:isopentenyl-diphosphate (EC 2.5.1.31), encoded by mmp1345.
- Isopentenyldiphosphate <-> DMAPP in the cytosol. Isopentenyl-diphosphate delta3-delta2-isomerase (EC 5.3.3.2), encoded by mmp0043.
- Isopentenyldiphosphate + DMAPP <-> PPi + Geranyldiphosphate in the cytosol. Dimethylallyl-diphosphate:isopentenyl-diphosphate (EC 2.5.1.1), encoded by mmp0045 and mmp0045 and mmp0045.
- 2 H + 2 NADPH + HMG-CoA -> CoA + 2 NADP + Mevalonic_acid in the cytosol. (R)-Mevalonate:NADP+ oxidoreductase (CoA acylating) (EC 1.1.1.34), encoded by mmp0087.
- ATP + Mevalonic_acid <-> ADP + 5-phosphomevalonate in the cytosol. ATP:(R)-mevalonate 5-phosphotransferase (EC 2.7.1.36), encoded by mmp1335.
- ATP + 5-phosphomevalonate -> ADP + 5-diphosphomevalonate in the cytosol. ATP:(R)-5-phosphomevalonate phosphotransferase (EC 2.7.4.2), encoded by mmp1335.
- ATP + 5-diphosphomevalonate -> CO2 + Phosphate + ADP + Isopentenyldiphosphate in the cytosol. ATP:(R)-5-diphosphomevalonate carboxy-lyase (dehydrating) (EC 4.1.1.33), no gene assigned.

Subsystem: Terpenoid backbone biosynthesis